Gut microbiome atlas model msp_0013: Glycine, serine and threonine metabolism
Organism: Ruminococcus bicirculans (metagenomic species pangenome msp_0013)
22 reactions.
The model file names no subsystems; reactions are grouped by the subsystem or pathway that their identifiers have in BiGG, VMH, KEGG or MetaCyc, so a group may be only a fragment of its pathway.

reaction | equation | compartment | EC | gene rule | PMID
rxn00166: D-serine ammonia-lyase | D-Serine → NH3 + Pyruvate | cytosol | 4.3.1.18 | - | -
rxn00337: ATP:L-aspartate 4-phosphotransferase | ATP + L-Aspartate + H+ ⇌ ADP + 4-Phospho-L-aspartate | cytosol | 2.7.2.4 | - | -
rxn01643: L-Aspartate-4-semialdehyde:NADP+ oxidoreductase (phosphorylating) | NADP + Phosphate + L-Aspartate4-semialdehyde ⇌ NADPH + 4-Phospho-L-aspartate | cytosol | 1.2.1.11 | - | -
rxn00420: L-O-Phosphoserine phosphohydrolase | H2O + phosphoserine → Phosphate + L-Serine + H+ | cytosol | 3.1.3.3 | - | -
rxn00165: L-serine ammonia-lyase | L-Serine → NH3 + Pyruvate | cytosol | 4.2.1.13, 4.3.1.15, 4.3.1.17, 4.3.1.19 | - | -
rxn00692: 5,10-Methylenetetrahydrofolate:glycine hydroxymethyltransferase | H2O + Glycine + 5-10-Methylenetetrahydrofolate ⇌ L-Serine + Tetrahydrofolate | cytosol | 2.1.2.1 | - | -
rxn01964: L-Serine hydro-lyase (adding indoleglycerol-phosphate) | L-Serine + Indoleglycerol phosphate → H2O + L-Tryptophan + Glyceraldehyde3-phosphate | cytosol | 4.2.1.20 | - | -
rxn06044: CDPdiacylglycerol:L-serine 3-O-phosphatidyltransferase | L-Serine + CDP-diacylglycerol → CMP + H+ + ps_BS | cytosol | 2.7.8.8 | - | -
rxn00742: L-Cystathionine Lysteine-lyase (deaminating) | H2O + Cystathionine ⇌ NH3 + L-Cysteine + 2-Oxobutyrate | cytosol | 4.4.1.1 | - | -
rxn01300: ATP:L-homoserine O-phosphotransferase | ATP + L-Homoserine → ADP + O-Phospho-L-homoserine | cytosol | 2.7.1.39 | - | -
rxn01069: O-Phospho-L-homoserine phospho-lyase (adding water) | H2O + O-Phospho-L-homoserine → Phosphate + H+ + L-Threonine | cytosol | 4.2.3.1, 4.2.99.2 | - | -
rxn00737: L-threonine ammonia-lyase | L-Threonine → NH3 + 2-Oxobutyrate | cytosol | 4.3.1.19 | - | -
rxn01867: p-cumic alcohol:NAD+ oxidoreductase | H2O + NAD + Betaine aldehyde → NADH + 2 H+ + BET | cytosol | 1.2.1.8 | - | -
rxn01868: p-Cumic alcohol:NADP+ oxidoreductase | H2O + NADP + Betaine aldehyde → NADPH + 2 H+ + BET | cytosol | 1.2.1.8 | - | -
rxn04142: L-Allothreonine acetaldehyde-lyase | L-Allothreonine → Glycine + Acetaldehyde | cytosol | 4.1.2.5 | - | -
rxn00275: Glycine:2-oxoglutarate aminotransferase | 2-Oxoglutarate + Glycine ⇌ L-Glutamate + Glyoxalate | cytosol | 2.6.1.4 | - | -
rxn02914: 3-Phosphoserine:2-oxoglutarate aminotransferase | 2-Oxoglutarate + phosphoserine ⇌ L-Glutamate + 3-Phosphonooxypyruvate | cytosol | 2.6.1.52 | - | -
rxn04786: L-2,4-diaminobutyrate:2-oxoglutarate 4-aminotransferase | L-Glutamate + L-Aspartate4-semialdehyde ⇌ 2-Oxoglutarate + L-2,4-Diaminobutyrate | cytosol | 2.6.1.76 | - | -
rxn07465: L-2,4-diaminobutanoate carboxy-lyase | H+ + L-2,4-Diaminobutyrate → CO2 + 1,3-Propanediamine | cytosol | 4.1.1.86 | - | -
rxn01101: 3-Phospho-D-glycerate:NAD+ 2-oxidoreductase | NADH + H+ + 3-Phosphonooxypyruvate → NAD + 3-Phosphoglycerate | cytosol | 1.1.1.95 | - | -
rxn00541: L-Threonine acetaldehyde-lyase | Glycine + Acetaldehyde → L-Threonine | cytosol | 4.1.2.5 | - | -
rxn06493: dihydrolipoylprotein:NAD+ oxidoreductase | NAD + Dihydrolipolprotein ⇌ NADH + H+ + Lipoylprotein | cytosol | 1.8.1.4 | - | -